Generated by homology with MetaCyc database (JunGeng/Microbiota-D3): gluconeogenesis III
Organism: Streptococcus mutans UA159
8 reactions and 9 genes.

reaction | equation | compartment | EC | gene rule | PMID
RXN-15513: 2,3-bisphosphoglycerate-dependent phosphoglycerate mutase | 2-phospho-D-glycerate ⇌ 3-phospho-D-glycerate | system | 5.4.2.11 | NP_721029.1 | -
PHOSGLYPHOS-RXN: phosphoglycerate kinase;3-phosphoglycerate kinase | ATP + 3-phospho-D-glycerate ⇌ ADP + 3-phospho-D-glyceroyl-phosphate | system | 2.7.2.3 | NP_720813.1 | -
GAPOXNPHOSPHN-RXN: glyceraldehyde-3-phosphate dehydrogenase;NAD-dependent glyceraldehyde-3-phosphate dehydrogenase;NAD+-dependent glyceraldehyde-3-phosphate dehydrogenase;glyceraldehyde 3-phosphate dehydrogenase | D-glyceraldehyde 3-phosphate + NAD+ + phosphate ⇌ 3-phospho-D-glyceroyl-phosphate + NADH + H+ | system | 1.2.1.12 | NP_720812.1 | -
F16ALDOLASE-RXN: fructose-bisphosphate aldolase;fructose-1,6-bisphosphate aldolase;D-fructose-1,6-bisphosphate D-glyceraldehyde-3-phosphate-lyase (glycerone-phosphate-forming);fructose bisphosphate aldolase;D-fructose 1,6-bisphosphate aldolase | beta-D-fructose 1,6-bisphosphate ⇌ glycerone phosphate + D-glyceraldehyde 3-phosphate | system | 4.1.2.13 | NP_720575.1 | -
TRIOSEPISOMERIZATION-RXN: triose phosphate isomerase;D-glyceraldehyde-3-phosphate aldose-ketose-isomerase;triosephosphate isomerase;triose-phosphate isomerase | D-glyceraldehyde 3-phosphate ⇌ glycerone phosphate | system | 5.3.1.1 | NP_721138.1 | -
2PGADEHYDRAT-RXN: enolase;phosphoglycerate enolase;phosphopyruvate hydratase | 2-phospho-D-glycerate ⇌ phosphoenolpyruvate + H2O | system | 4.2.1.11 | NP_721624.1 | -
PYRUVATE-CARBOXYLASE-RXN: pyruvate carboxylase | ATP + hydrogencarbonate + pyruvate → ADP + oxaloacetate + H+ + phosphate | system | 6.4.1.1 | NP_721417.1 or NP_722063.1 | -
PGLUCISOM-RXN: phosphohexose isomerase;phosphoglucose isomerase;glucose-6-phosphate isomerase;Glucose-6-phosphate isomerase;glucose 6-phosphate isomerase | D-glucose-6-phosphate ⇌ beta-D-fructofuranose 6-phosphate | system | 5.3.1.9 | NP_720764.1 | -